Lipoic acid metabolism in Escherichia coli O157:H7 str. Sakai
Subsystem of Path2Models BMID000000141309, a genome-scale metabolic model of Escherichia coli O157:H7 str. Sakai. It holds 6 reactions and 3 genes.
The model assigns no subsystems; reactions are grouped by the KEGG pathway of their KEGG reaction, so a group may be only a fragment of its pathway. Arrows are two-way because the pipeline did not curate directions.

1. R07771 (MNXR60509_i), EC 2.7.7.63
   AMP + a [lipoyl-carrier protein] N6-lipoyl-L-lysine ⇌ lipoyl-AMP(1-) + apoprotein  (intracellular)
   Genes: ECs5345

2. ATP:lipoate adenylyltransferase (MNXR8719_i), EC 2.7.7.63
   H(+) + lipoate + ATP ⇌ diphosphate(3-) + lipoyl-AMP(1-)  (intracellular)
   Genes: ECs5345

3. lipoyl-[acp]:protein N6-lipoyltransferase (MNXR60508_i), EC 2.3.1.181
   holo-[acyl-carrier protein] + a [lipoyl-carrier protein] N6-lipoyl-L-lysine ⇌ Lipoyl-[acp] + apoprotein  (intracellular)
   Genes: ECs0668

4. octanoyl-[acp]:sulfur sulfurtransferase (MNXR60507_i), EC 2.8.1.8
   2 5'-deoxyadenosine + 2 L-methionine zwitterion + Lipoyl-[acp] ⇌ 2 S-adenosyl-L-methionine + 2 a sulfur acceptor + octanoyl-[acyl-carrier protein]  (intracellular)
   Genes: ECs0666

5. protein N6-(octanoyl)lysine:sulfur sulfurtransferase (MNXR60506_i), EC 2.8.1.8
   2 5'-deoxyadenosine + 2 L-methionine zwitterion + a [lipoyl-carrier protein] N6-lipoyl-L-lysine ⇌ 2 S-adenosyl-L-methionine + Protein N6-(octanoyl)lysine + 2 a sulfur acceptor  (intracellular)
   Genes: ECs0666

6. octanoyl-[acp]:protein N6-octanoyltransferase (MNXR48828_i), EC 2.3.1.181
   apoprotein + octanoyl-[acyl-carrier protein] ⇌ Protein N6-(octanoyl)lysine + holo-[acyl-carrier protein]  (intracellular)
   Genes: ECs0668